Pathway: Polyketide sugar unit biosynthesis - Bdellovibrio bacteriovorus 109J
KEGG pathway bbac00523
Organism: Bdellovibrio bacteriovorus 109J (Prokaryotes > Bacteria > Bdellovibrionota > Bdellovibrio)
Projected from a reference pathway through KEGG orthologs, so not all of it need apply to this organism.
Class: Metabolism > Metabolism of terpenoids and polyketides

## dTDP-L-Rha biosynthesis, Glc-1P => dTDP-L-Rha (module M00793, partly present)
(1) D-Glucose 1-phosphate => dTDP-glucose. dTTP + D-Glucose 1-phosphate <=> Diphosphate + dTDP-glucose (R02328, EC 2.7.7.24). Catalysed by glucose-1-phosphate thymidylyltransferase: EP01_05420.
(2) dTDP-glucose => dTDP-4-oxo-6-deoxy-D-glucose. dTDP-glucose <=> dTDP-4-oxo-6-deoxy-D-glucose + H2O (R06513, EC 4.2.1.46). Catalysed by dTDP-glucose 4,6-dehydratase: EP01_05415.
(3) dTDP-4-oxo-6-deoxy-D-glucose => dTDP-4-dehydro-beta-L-rhamnose. Reaction R06514. No gene is listed for this step.
(4) dTDP-4-dehydro-beta-L-rhamnose => dTDP-L-rhamnose. Reaction R02777. No gene is listed for this step.
